Pathway: Biosynthesis of cofactors - Chromobacterium vaccinii (part 1 of 2)
KEGG pathway cvc01240
Organism: Chromobacterium vaccinii (Prokaryotes > Bacteria > Betaproteobacteria > Chromobacterium)
Genes are placed on KEGG's reference pathway by orthology. The organism may not use every step.
Only part of this genome's gene assignments is listed here.
Class: Pathway map

[Heme biosynthesis, plants and bacteria, glutamate => heme (module M00121, complete in this genome)]
Step 1: L-Glutamate => L-Glutamyl-tRNA(Glu). tRNA(Glu) + L-Glutamate + ATP <=> L-Glutamyl-tRNA(Glu) + Diphosphate + AMP (R05578, EC 6.1.1.17). Catalysed by glutamyl-tRNA synthetase: BKX93_23105.
Step 2: L-Glutamyl-tRNA(Glu) => (S)-4-Amino-5-oxopentanoate. L-Glutamyl-tRNA(Glu) + NADPH + H+ <=> (S)-4-Amino-5-oxopentanoate + tRNA(Glu) + NADP+ (R04109, EC 1.2.1.70). Catalysed by glutamyl-tRNA reductase: BKX93_15040.
Step 3: (S)-4-Amino-5-oxopentanoate => 5-Aminolevulinate. 5-Aminolevulinate <=> (S)-4-Amino-5-oxopentanoate (R02272, EC 5.4.3.8). Catalysed by glutamate-1-semialdehyde 2,1-aminomutase: BKX93_15095.
Step 4: 5-Aminolevulinate => Porphobilinogen. 2 5-Aminolevulinate <=> Porphobilinogen + 2 H2O (R00036, EC 4.2.1.24). Catalysed by porphobilinogen synthase: BKX93_21470.
Step 5: Porphobilinogen => Hydroxymethylbilane. 4 Porphobilinogen + H2O <=> Hydroxymethylbilane + 4 Ammonia (R00084, EC 2.5.1.61). Catalysed by hydroxymethylbilane synthase: BKX93_15165.
Step 6: Hydroxymethylbilane => Uroporphyrinogen III. Hydroxymethylbilane <=> Uroporphyrinogen III + H2O (R03165, EC 4.2.1.75). Catalysed by uroporphyrinogen-III synthase: BKX93_15170.
Step 7: Uroporphyrinogen III => Coproporphyrinogen III. Uroporphyrinogen III <=> Coproporphyrinogen III + 4 CO2 (R03197, EC 4.1.1.37). Catalysed by uroporphyrinogen decarboxylase: BKX93_18705.
Step 8: Coproporphyrinogen III => Protoporphyrinogen IX. Coproporphyrinogen III + Oxygen <=> Protoporphyrinogen IX + 2 CO2 + 2 H2O (R03220, EC 1.3.3.3). Catalysed by coproporphyrinogen III oxidase: BKX93_11595. Alternatively: Coproporphyrinogen III + 2 S-Adenosyl-L-methionine <=> Protoporphyrinogen IX + 2 CO2 + 2 L-Methionine + 2 5'-Deoxyadenosine (R06895, EC 1.3.98.3). Catalysed by oxygen-independent coproporphyrinogen III oxidase: BKX93_09140.
Step 9: Protoporphyrinogen IX => Protoporphyrin. Protoporphyrinogen IX + 3 Oxygen <=> Protoporphyrin + 3 Hydrogen peroxide (R03222, EC 1.3.3.4). Catalysed by protoporphyrinogen/coproporphyrinogen III oxidase: BKX93_21495. Alternatively: Protoporphyrinogen IX + 3 Acceptor <=> Protoporphyrin + 3 Reduced acceptor (R12605, EC 1.3.99.-). Catalysed by protoporphyrinogen IX oxidase: BKX93_14655.
Step 10: Protoporphyrin => Heme. Protoporphyrin + Fe2+ <=> Heme + 2 H+ (R00310, EC 4.98.1.1). Catalysed by protoporphyrin/coproporphyrin ferrochelatase: BKX93_03110.

[Cobalamin biosynthesis, cobyrinate a,c-diamide => cobalamin (module M00122, complete in this genome)]
Step 1: Cob(II)yrinate a,c diamide => Adenosyl cobyrinate a,c diamide. 2 ATP + 2 Cob(II)yrinate a,c diamide + [Reduced NADPH---hemoprotein reductase] <=> 2 Triphosphate + 2 Adenosyl cobyrinate a,c diamide + [Oxidized NADPH---hemoprotein reductase] (R12184, EC 2.5.1.17). Catalysed by cob(I)alamin adenosyltransferase: BKX93_05275; cob(I)alamin adenosyltransferase: BKX93_20945.
Step 2: Adenosyl cobyrinate a,c diamide => Adenosyl cobyrinate hexaamide. Adenosyl cobyrinate a,c diamide + 4 L-Glutamine + 4 ATP + 4 H2O <=> Adenosyl cobyrinate hexaamide + 4 L-Glutamate + 4 Orthophosphate + 4 ADP (R05225, EC 6.3.5.10). Catalysed by adenosylcobyric acid synthase: BKX93_21040.
Step 3: Adenosyl cobyrinate hexaamide => Adenosyl cobinamide. ATP + Adenosyl cobyrinate hexaamide + (R)-1-Aminopropan-2-ol <=> ADP + Orthophosphate + Adenosyl cobinamide (R07302, EC 6.3.1.10). Catalysed by adenosylcobinamide-phosphate synthase: BKX93_18065, BKX93_21035.
Step 4: Adenosyl cobinamide => Adenosyl cobinamide phosphate. Adenosyl cobinamide + ATP <=> Adenosyl cobinamide phosphate + ADP (R05221, EC 2.7.1.156). Catalysed by adenosylcobinamide kinase / adenosylcobinamide-phosphate guanylyltransferase: BKX93_12900. Alternatively: Adenosyl cobinamide + GTP <=> Adenosyl cobinamide phosphate + GDP (R06558, EC 2.7.1.156). Catalysed by adenosylcobinamide kinase / adenosylcobinamide-phosphate guanylyltransferase: BKX93_12900.
- Alternative to steps 3-4: Adenosyl cobyrinate hexaamide => Adenosyl cobinamide phosphate. Adenosyl cobyrinate hexaamide + D-1-Aminopropan-2-ol O-phosphate + ATP <=> Adenosyl cobinamide phosphate + ADP + Orthophosphate (R06529, EC 6.3.1.10). Catalysed by adenosylcobinamide-phosphate synthase: BKX93_18065, BKX93_21035.
Step 5: Adenosyl cobinamide phosphate => Adenosine-GDP-cobinamide. Adenosyl cobinamide phosphate + GTP <=> Adenosine-GDP-cobinamide + Diphosphate (R05222, EC 2.7.7.62). Catalysed by adenosylcobinamide kinase / adenosylcobinamide-phosphate guanylyltransferase: BKX93_12900.
Step 6: New starting compound: Dimethylbenzimidazole => N1-(5-Phospho-alpha-D-ribosyl)-5,6-dimethylbenzimidazole. Nicotinate D-ribonucleotide + Dimethylbenzimidazole <=> Nicotinate + N1-(5-Phospho-alpha-D-ribosyl)-5,6-dimethylbenzimidazole + H+ (R04148, EC 2.4.2.21). Catalysed by nicotinate-nucleotide--dimethylbenzimidazole phosphoribosyltransferase: BKX93_12910.
Step 7: N1-(5-Phospho-alpha-D-ribosyl)-5,6-dimethylbenzimidazole => alpha-Ribazole. N1-(5-Phospho-alpha-D-ribosyl)-5,6-dimethylbenzimidazole + H2O <=> alpha-Ribazole + Orthophosphate (R04594, EC 3.1.3.73). Catalysed by alpha-ribazole phosphatase: BKX93_12915.
Step 8: Adenosine-GDP-cobinamide + alpha-Ribazole => Cobamide coenzyme. Cobamide coenzyme + GMP <=> Adenosine-GDP-cobinamide + alpha-Ribazole (R05223, EC 2.7.8.26). Catalysed by adenosylcobinamide-GDP ribazoletransferase: BKX93_12920.

[Pimeloyl-ACP biosynthesis, BioC-BioH pathway, malonyl-ACP => pimeloyl-ACP (module M00572, complete in this genome)]
Step 1: Malonyl-[acyl-carrier protein] => Malonyl-[acp] methyl ester. S-Adenosyl-L-methionine + Malonyl-[acyl-carrier protein] <=> S-Adenosyl-L-homocysteine + Malonyl-[acp] methyl ester (R09543, EC 2.1.1.197). Catalysed by malonyl-CoA O-methyltransferase: BKX93_15475.
Step 2: Malonyl-[acp] methyl ester => 3-Ketoglutaryl-[acp] methyl ester. Malonyl-[acp] methyl ester + Malonyl-[acyl-carrier protein] <=> 3-Ketoglutaryl-[acp] methyl ester + CO2 + Acyl-carrier protein (R10115, EC 2.3.1.179). Catalysed by 3-oxoacyl-[acyl-carrier-protein] synthase II: BKX93_07800, BKX93_17575, BKX93_17580.
Step 3: 3-Ketoglutaryl-[acp] methyl ester => 3-Hydroxyglutaryl-[acp] methyl ester. 3-Ketoglutaryl-[acp] methyl ester + NADPH + H+ <=> 3-Hydroxyglutaryl-[acp] methyl ester + NADP+ (R10116, EC 1.1.1.100). Catalysed by 3-oxoacyl-[acyl-carrier protein] reductase: BKX93_03005, fabG (BKX93_07810), BKX93_08755, BKX93_14925, BKX93_17585.
Step 4: 3-Hydroxyglutaryl-[acp] methyl ester => Enoylglutaryl-[acp] methyl ester. 3-Hydroxyglutaryl-[acp] methyl ester <=> Enoylglutaryl-[acp] methyl ester + H2O (R10117, EC 4.2.1.59). Catalysed by 3-hydroxyacyl-[acyl-carrier-protein] dehydratase: BKX93_01000, BKX93_17570.
Step 5: Enoylglutaryl-[acp] methyl ester => Glutaryl-[acp] methyl ester. Enoylglutaryl-[acp] methyl ester + NADPH + H+ <=> Glutaryl-[acp] methyl ester + NADP+ (R10118, EC 1.3.1.10). Catalysed by enoyl-[acyl-carrier protein] reductase I: BKX93_09545, BKX93_21090.
Step 6: Glutaryl-[acp] methyl ester => 3-Ketopimeloyl-[acp] methyl ester. Glutaryl-[acp] methyl ester + Malonyl-[acyl-carrier protein] <=> 3-Ketopimeloyl-[acp] methyl ester + CO2 + Acyl-carrier protein (R10119, EC 2.3.1.179). Catalysed by 3-oxoacyl-[acyl-carrier-protein] synthase II: BKX93_07800, BKX93_17575, BKX93_17580.
Step 7: 3-Ketopimeloyl-[acp] methyl ester => 3-Hydroxypimeloyl-[acp] methyl ester. 3-Ketopimeloyl-[acp] methyl ester + NADPH + H+ <=> 3-Hydroxypimeloyl-[acp] methyl ester + NADP+ (R10120, EC 1.1.1.100). Catalysed by 3-oxoacyl-[acyl-carrier protein] reductase: BKX93_03005, fabG, BKX93_08755, BKX93_14925, BKX93_17585.
Step 8: 3-Hydroxypimeloyl-[acp] methyl ester => Enoylpimeloyl-[acp] methyl ester. 3-Hydroxypimeloyl-[acp] methyl ester <=> Enoylpimeloyl-[acp] methyl ester + H2O (R10121, EC 4.2.1.59). Catalysed by 3-hydroxyacyl-[acyl-carrier-protein] dehydratase: BKX93_01000, BKX93_17570.
Step 9: Enoylpimeloyl-[acp] methyl ester => Pimeloyl-[acyl-carrier protein] methyl ester. Enoylpimeloyl-[acp] methyl ester + NADPH + H+ <=> Pimeloyl-[acyl-carrier protein] methyl ester + NADP+ (R10122, EC 1.3.1.10). Catalysed by enoyl-[acyl-carrier protein] reductase I: BKX93_09545, BKX93_21090.
Step 10: Pimeloyl-[acyl-carrier protein] methyl ester => Pimeloyl-[acyl-carrier protein]. Pimeloyl-[acyl-carrier protein] methyl ester + H2O <=> Pimeloyl-[acyl-carrier protein] + Methanol (R09725, EC 3.1.1.85). Catalysed by pimeloyl-[acyl-carrier protein] methyl ester esterase: BKX93_15470.

[Tetrahydrofolate biosynthesis, GTP => THF (module M00126, complete in this genome)]
Step 1: GTP => Formamidopyrimidine nucleoside triphosphate. GTP + H2O <=> Formamidopyrimidine nucleoside triphosphate (R00428, EC 3.5.4.16). Catalysed by GTP cyclohydrolase IA: BKX93_02365, BKX93_18740.
Step 2: Formamidopyrimidine nucleoside triphosphate => 2,5-Diaminopyrimidine nucleoside triphosphate. Formamidopyrimidine nucleoside triphosphate + H2O <=> 2,5-Diaminopyrimidine nucleoside triphosphate + Formate (R05046, EC 3.5.4.16). Catalysed by GTP cyclohydrolase IA: BKX93_02365, BKX93_18740.
Step 3: 2,5-Diaminopyrimidine nucleoside triphosphate <=> 2,5-Diamino-6-(5'-triphosphoryl-3',4'-trihydroxy-2'-oxopentyl)-amino-4-oxopyrimidine (R05048, EC 3.5.4.16). Catalysed by GTP cyclohydrolase IA: BKX93_02365, BKX93_18740.
Step 4: 2,5-Diamino-6-(5'-triphosphoryl-3',4'-trihydroxy-2'-oxopentyl)-amino-4-oxopyrimidine => 7,8-Dihydroneopterin 3'-triphosphate. 7,8-Dihydroneopterin 3'-triphosphate + H2O <=> 2,5-Diamino-6-(5'-triphosphoryl-3',4'-trihydroxy-2'-oxopentyl)-amino-4-oxopyrimidine (R04639, EC 3.5.4.16). Catalysed by GTP cyclohydrolase IA: BKX93_02365, BKX93_18740.
Step 5: 7,8-Dihydroneopterin 3'-triphosphate => Dihydroneopterin phosphate. 7,8-Dihydroneopterin 3'-triphosphate + H2O <=> Dihydroneopterin phosphate + Diphosphate (R04638, EC 3.6.1.67). Catalysed by dihydroneopterin triphosphate diphosphatase: BKX93_05495.
Step 6: Dihydroneopterin phosphate => 7,8-Dihydroneopterin. Reaction R04621.
- Alternative to steps 5-6: 7,8-Dihydroneopterin 3'-triphosphate => 7,8-Dihydroneopterin. 7,8-Dihydroneopterin 3'-triphosphate + 3 H2O <=> 7,8-Dihydroneopterin + 3 Orthophosphate (R04620, EC 3.1.3.1). Catalysed by alkaline phosphatase: BKX93_20740, BKX93_20745; alkaline phosphatase D: BKX93_01055, BKX93_08465, BKX93_15975.
Step 7: 7,8-Dihydroneopterin => 6-(Hydroxymethyl)-7,8-dihydropterin. 7,8-Dihydroneopterin <=> Glycolaldehyde + 6-(Hydroxymethyl)-7,8-dihydropterin (R03504, EC 4.1.2.25). Catalysed by 7,8-dihydroneopterin aldolase/epimerase/oxygenase: BKX93_09295.
Step 8: 6-(Hydroxymethyl)-7,8-dihydropterin => 6-Hydroxymethyl-7,8-dihydropterin diphosphate. ATP + 6-(Hydroxymethyl)-7,8-dihydropterin <=> AMP + 6-Hydroxymethyl-7,8-dihydropterin diphosphate (R03503, EC 2.7.6.3). Catalysed by 2-amino-4-hydroxy-6-hydroxymethyldihydropteridine diphosphokinase: BKX93_21400.
Step 9: From the product of step 7: 6-(Hydroxymethyl)-7,8-dihydropterin => Dihydropteroate. 6-(Hydroxymethyl)-7,8-dihydropterin + 4-Aminobenzoate <=> Dihydropteroate + H2O (R03066, EC 2.5.1.15). Catalysed by dihydropteroate synthase: BKX93_09800.
Step 10: From the product of step 8: 6-Hydroxymethyl-7,8-dihydropterin diphosphate => Dihydropteroate. 6-Hydroxymethyl-7,8-dihydropterin diphosphate + 4-Aminobenzoate <=> Diphosphate + Dihydropteroate (R03067, EC 2.5.1.15). Catalysed by dihydropteroate synthase: BKX93_09800.
Step 11: Dihydropteroate => Dihydrofolate. ATP + Dihydropteroate + L-Glutamate <=> ADP + Orthophosphate + Dihydrofolate (R02237, EC 6.3.2.12, 6.3.2.17). Catalysed by dihydrofolate synthase / folylpolyglutamate synthase: BKX93_03410.
Step 12: Dihydrofolate <=> Tetrahydrofolate. Tetrahydrofolate + NAD+ <=> Dihydrofolate + NADH + H+ (R00936, EC 1.5.1.3). Catalysed by dihydrofolate reductase: BKX93_18240. Alternatively: Tetrahydrofolate + NADP+ <=> Dihydrofolate + NADPH + H+ (R00939, EC 1.5.1.3). Catalysed by dihydrofolate reductase: BKX93_18240.

[Ubiquinone biosynthesis, prokaryotes, chorismate (+ polyprenyl-PP) => ubiquinol (module M00117, complete in this genome)]
Step 1: Chorismate <=> 4-Hydroxybenzoate. 4-Hydroxybenzoate + Pyruvate <=> Chorismate (R01302, EC 4.1.3.40). Catalysed by chorismate lyase: BKX93_08900.
Step 2: 4-Hydroxybenzoate + all-trans-Polyprenyl diphosphate => 4-Hydroxy-3-polyprenylbenzoate. all-trans-Polyprenyl diphosphate + 4-Hydroxybenzoate <=> 4-Hydroxy-3-polyprenylbenzoate + Diphosphate (R05000, EC 2.5.1.39). Catalysed by 4-hydroxybenzoate polyprenyltransferase: BKX93_08905.
Step 3: 4-Hydroxy-3-polyprenylbenzoate => 2-Polyprenylphenol. 2-Polyprenylphenol + CO2 <=> 4-Hydroxy-3-polyprenylbenzoate (R04985, EC 4.1.1.98). Catalysed by 4-hydroxy-3-polyprenylbenzoate decarboxylase: BKX93_16940; flavin prenyltransferase: BKX93_07415.
Step 4: 2-Polyprenylphenol => 2-Polyprenyl-6-hydroxyphenol. 2-Polyprenylphenol + NADPH + H+ + Oxygen <=> 2-Polyprenyl-6-hydroxyphenol + NADP+ + H2O (R08768, EC 1.14.13.240). Catalysed by 2-polyprenylphenol 6-hydroxylase: BKX93_06350.
Step 5: 2-Polyprenyl-6-hydroxyphenol => 2-Polyprenyl-6-methoxyphenol. 2-Polyprenyl-6-hydroxyphenol + S-Adenosyl-L-methionine <=> 2-Polyprenyl-6-methoxyphenol + S-Adenosyl-L-homocysteine (R08769, EC 2.1.1.222). Catalysed by 2-polyprenyl-6-hydroxyphenyl methylase / 3-demethylubiquinone-9 3-methyltransferase: BKX93_18250.
Step 6: 2-Polyprenyl-6-methoxyphenol => 2-Methoxy-6-all-trans-polyprenyl-1,4-benzoquinol. Reaction R12658.
Step 7: 2-Methoxy-6-all-trans-polyprenyl-1,4-benzoquinol => 5-Methoxy-2-methyl-3-(all-trans-polyprenyl)benzene-1,4-diol. S-Adenosyl-L-methionine + 2-Methoxy-6-all-trans-polyprenyl-1,4-benzoquinol <=> S-Adenosyl-L-homocysteine + 5-Methoxy-2-methyl-3-(all-trans-polyprenyl)benzene-1,4-diol (R09737, EC 2.1.1.201). Catalysed by demethylmenaquinone methyltransferase / 2-methoxy-6-polyprenyl-1,4-benzoquinol methylase: BKX93_17995.
Step 8: 5-Methoxy-2-methyl-3-(all-trans-polyprenyl)benzene-1,4-diol => 3-Demethylubiquinol. 5-Methoxy-2-methyl-3-(all-trans-polyprenyl)benzene-1,4-diol + Reduced acceptor + Oxygen <=> 3-Demethylubiquinol + Acceptor + H2O (R12067, EC 1.14.99.60). Catalysed by 3-demethoxyubiquinol 3-hydroxylase: ubiF (BKX93_18750); 3-demethoxyubiquinol 3-hydroxylase: BKX93_07590.
Step 9: 3-Demethylubiquinol => Ubiquinol. S-Adenosyl-L-methionine + 3-Demethylubiquinol <=> S-Adenosyl-L-homocysteine + Ubiquinol (R12657, EC 2.1.1.64). Catalysed by 2-polyprenyl-6-hydroxyphenyl methylase / 3-demethylubiquinone-9 3-methyltransferase: BKX93_18250.

[Siroheme biosynthesis, glutamyl-tRNA => siroheme (module M00846, complete in this genome)]
Step 1: L-Glutamyl-tRNA(Glu) => (S)-4-Amino-5-oxopentanoate. Reaction R04109 (BKX93_15040), as in step 2 of module M00121.
Step 2: (S)-4-Amino-5-oxopentanoate => 5-Aminolevulinate. Reaction R02272 (BKX93_15095), as in step 3 of module M00121.
Step 3: 5-Aminolevulinate => Porphobilinogen. Reaction R00036 (BKX93_21470), as in step 4 of module M00121.
Step 4: Porphobilinogen => Hydroxymethylbilane. Reaction R00084 (BKX93_15165), as in step 5 of module M00121.
Step 5: Hydroxymethylbilane => Uroporphyrinogen III. Reaction R03165 (BKX93_15170), as in step 6 of module M00121.
Step 6: Uroporphyrinogen III => Precorrin 2. 2 S-Adenosyl-L-methionine + Uroporphyrinogen III <=> 2 S-Adenosyl-L-homocysteine + Precorrin 2 (R03194, EC 2.1.1.107). Catalysed by uroporphyrin-III C-methyltransferase / precorrin-2 dehydrogenase / sirohydrochlorin ferrochelatase: BKX93_10910; uroporphyrin-III C-methyltransferase: BKX93_21005; uroporphyrin-III C-methyltransferase: BKX93_15175.
Step 7: Precorrin 2 => Sirohydrochlorin. Precorrin 2 + NAD+ <=> Sirohydrochlorin + NADH + H+ (R03947, EC 1.3.1.76). Catalysed by uroporphyrin-III C-methyltransferase / precorrin-2 dehydrogenase / sirohydrochlorin ferrochelatase: BKX93_10910.
Step 8: Sirohydrochlorin => Siroheme. Siroheme + 2 H+ <=> Fe2+ + Sirohydrochlorin (R02864, EC 4.99.1.4). Catalysed by uroporphyrin-III C-methyltransferase / precorrin-2 dehydrogenase / sirohydrochlorin ferrochelatase: BKX93_10910.

[Pyrimidine ribonucleotide biosynthesis, UMP => UDP/UTP,CDP/CTP (module M00052, complete in this genome)]
Step 1: UMP <=> UDP. ATP + UMP <=> ADP + UDP (R00158, EC 2.7.4.22). Catalysed by uridylate kinase: BKX93_00955.
Step 2: UDP <=> UTP. ATP + UDP <=> ADP + UTP (R00156, EC 2.7.4.6). Catalysed by nucleoside-diphosphate kinase: BKX93_08540.
Step 3: UTP => CTP. ATP + UTP + Ammonia <=> ADP + Orthophosphate + CTP (R00571, EC 6.3.4.2). Catalysed by CTP synthase: BKX93_08020. Alternatively: ATP + UTP + L-Glutamine + H2O <=> ADP + Orthophosphate + CTP + L-Glutamate (R00573, EC 6.3.4.2). Catalysed by CTP synthase: BKX93_08020.
Step 4: CTP <=> CDP. ATP + CDP <=> ADP + CTP (R00570, EC 2.7.4.6). Catalysed by nucleoside-diphosphate kinase: BKX93_08540.

[NAD biosynthesis, aspartate => quinolinate => NAD (module M00115, complete in this genome)]
Step 1: L-Aspartate => Iminoaspartate. L-Aspartate + Oxygen <=> Iminoaspartate + Hydrogen peroxide (R00481, EC 1.4.3.16). Catalysed by L-aspartate oxidase: BKX93_10430.
Step 2: Iminoaspartate => Quinolinate. Quinolinate + 2 H2O + Orthophosphate <=> Iminoaspartate + Glycerone phosphate (R04292, EC 2.5.1.72). Catalysed by quinolinate synthase: BKX93_09240.
Step 3: Quinolinate => Nicotinate D-ribonucleotide. Nicotinate D-ribonucleotide + Diphosphate + CO2 <=> Quinolinate + 5-Phospho-alpha-D-ribose 1-diphosphate (R03348, EC 2.4.2.19). Catalysed by nicotinate-nucleotide pyrophosphorylase (carboxylating): BKX93_21115.
Step 4: Nicotinate D-ribonucleotide => Deamino-NAD+. ATP + Nicotinate D-ribonucleotide <=> Diphosphate + Deamino-NAD+ (R03005, EC 2.7.7.18). Catalysed by nicotinate-nucleotide adenylyltransferase: BKX93_12785.
Step 5: Deamino-NAD+ => NAD+. ATP + Deamino-NAD+ + L-Glutamine + H2O <=> AMP + Diphosphate + NAD+ + L-Glutamate (R00257, EC 6.3.5.1). Catalysed by NAD+ synthase (glutamine-hydrolysing): BKX93_21300.

[Coenzyme A biosynthesis, pantothenate => CoA (module M00120, complete in this genome)]
Step 1: Pantothenate => D-4'-Phosphopantothenate. ATP + Pantothenate <=> ADP + D-4'-Phosphopantothenate (R03018, EC 2.7.1.33). Catalysed by type III pantothenate kinase: BKX93_12935.
Step 2: D-4'-Phosphopantothenate => (R)-4'-Phosphopantothenoyl-L-cysteine. CTP + D-4'-Phosphopantothenate + L-Cysteine <=> CMP + Diphosphate + (R)-4'-Phosphopantothenoyl-L-cysteine (R04231, EC 6.3.2.5). Catalysed by phosphopantothenoylcysteine decarboxylase / phosphopantothenate---cysteine ligase: BKX93_06135.
Step 3: (R)-4'-Phosphopantothenoyl-L-cysteine => Pantetheine 4'-phosphate. (R)-4'-Phosphopantothenoyl-L-cysteine <=> Pantetheine 4'-phosphate + CO2 (R03269, EC 4.1.1.36). Catalysed by phosphopantothenoylcysteine decarboxylase / phosphopantothenate---cysteine ligase: BKX93_06135.
Step 4: Pantetheine 4'-phosphate => Dephospho-CoA. ATP + Pantetheine 4'-phosphate <=> Diphosphate + Dephospho-CoA (R03035, EC 2.7.7.3). Catalysed by pantetheine-phosphate adenylyltransferase: BKX93_18575.
Step 5: Dephospho-CoA => CoA. ATP + Dephospho-CoA <=> ADP + CoA (R00130, EC 2.7.1.24). Catalysed by dephospho-CoA kinase: BKX93_09950.

[Biotin biosynthesis, pimeloyl-ACP/CoA => biotin (module M00123, complete in this genome)]
Step 1: Pimeloyl-[acyl-carrier protein] => 8-Amino-7-oxononanoate. Pimeloyl-[acyl-carrier protein] + L-Alanine <=> 8-Amino-7-oxononanoate + Acyl-carrier protein + CO2 (R10124, EC 2.3.1.47). Catalysed by 8-amino-7-oxononanoate synthase: BKX93_15455.
Step 2: New starting compound: Pimeloyl-CoA => 8-Amino-7-oxononanoate. Pimeloyl-CoA + L-Alanine <=> 8-Amino-7-oxononanoate + CoA + CO2 (R03210, EC 2.3.1.47). Catalysed by 8-amino-7-oxononanoate synthase: BKX93_15455.
Step 3: 8-Amino-7-oxononanoate => 7,8-Diaminononanoate. S-Adenosyl-L-methionine + 8-Amino-7-oxononanoate <=> S-Adenosyl-4-methylthio-2-oxobutanoate + 7,8-Diaminononanoate (R03231, EC 2.6.1.62). Catalysed by adenosylmethionine---8-amino-7-oxononanoate aminotransferase: BKX93_16395.
Step 4: 7,8-Diaminononanoate => Dethiobiotin. ATP + 7,8-Diaminononanoate + CO2 <=> ADP + Orthophosphate + Dethiobiotin (R03182, EC 6.3.3.3). Catalysed by dethiobiotin synthetase: BKX93_12360.
Step 5: Dethiobiotin => Biotin. Dethiobiotin + Sulfur donor + 2 S-Adenosyl-L-methionine + 2 e- + 2 H+ <=> Biotin + 2 L-Methionine + 2 5'-Deoxyadenosine (R01078, EC 2.8.1.6). Catalysed by biotin synthase: BKX93_15450.

[Molybdenum cofactor biosynthesis, GTP => molybdenum cofactor (module M00880, complete in this genome)]
Step 1: GTP => (8S)-3',8-Cyclo-7,8-dihydroguanosine 5'-triphosphate. GTP + S-Adenosyl-L-methionine + Reduced acceptor <=> (8S)-3',8-Cyclo-7,8-dihydroguanosine 5'-triphosphate + 5'-Deoxyadenosine + L-Methionine + Acceptor (R09394, EC 4.1.99.22). Catalysed by GTP 3',8-cyclase: BKX93_03485, BKX93_08345.
Step 2: (8S)-3',8-Cyclo-7,8-dihydroguanosine 5'-triphosphate => Precursor Z. (8S)-3',8-Cyclo-7,8-dihydroguanosine 5'-triphosphate + H2O <=> Precursor Z + Diphosphate (R11372, EC 4.6.1.17). Catalysed by cyclic pyranopterin monophosphate synthase: BKX93_15685.
Step 3: Precursor Z => Molybdopterin. Precursor Z + 2 Thiocarboxy-[sulfur-carrier protein] <=> Molybdopterin + 2 Sulfur-carrier protein (R09395, EC 2.8.1.12). Catalysed by molybdopterin synthase catalytic subunit: BKX93_14495.
Step 4: Molybdopterin => Adenylated molybdopterin. ATP + Molybdopterin <=> Diphosphate + Adenylated molybdopterin (R09726, EC 2.7.7.75). Catalysed by molybdopterin adenylyltransferase: BKX93_06790.
Step 5: Adenylated molybdopterin => Molybdoenzyme molybdenum cofactor. Adenylated molybdopterin + Molybdate <=> Molybdoenzyme molybdenum cofactor + AMP + H2O (R09735, EC 2.10.1.1). Catalysed by molybdopterin molybdotransferase: BKX93_02310.

[Adenine ribonucleotide biosynthesis, IMP => ADP,ATP (module M00049, complete in this genome)]
Step 1: IMP => N6-(1,2-Dicarboxyethyl)-AMP. GTP + IMP + L-Aspartate <=> GDP + Orthophosphate + N6-(1,2-Dicarboxyethyl)-AMP (R01135, EC 6.3.4.4). Catalysed by adenylosuccinate synthase: BKX93_08470, BKX93_11830.
Step 2: N6-(1,2-Dicarboxyethyl)-AMP => AMP. N6-(1,2-Dicarboxyethyl)-AMP <=> Fumarate + AMP (R01083, EC 4.3.2.2). Catalysed by adenylosuccinate lyase: BKX93_09995.
Step 3: AMP => ADP. ATP + AMP <=> 2 ADP (R00127, EC 2.7.4.3). Catalysed by adenylate kinase: BKX93_07445.
Step 4: ADP => ATP. ATP + NDP <=> ADP + Nucleoside triphosphate (R00331, EC 2.7.4.6). Catalysed by nucleoside-diphosphate kinase: BKX93_08540.

[Lipoic acid biosynthesis, plants and bacteria, octanoyl-ACP => dihydrolipoyl-E2/H (module M00881, complete in this genome)]
Step 1: Octanoyl-[acp] => [Lipoyl-carrier protein E2]-N6-octanoyl-L-lysine. Octanoyl-[acp] + Lipoyl-carrier protein E2 <=> [Lipoyl-carrier protein E2]-N6-octanoyl-L-lysine + Acyl-carrier protein (R12427, EC 2.3.1.181). Catalysed by lipoyl(octanoyl) transferase: BKX93_06230.
Step 2: [Lipoyl-carrier protein E2]-N6-octanoyl-L-lysine => Enzyme N6-(dihydrolipoyl)lysine. [Lipoyl-carrier protein E2]-N6-octanoyl-L-lysine + [Fe-S] cluster scaffold protein carrying a [4Fe-4S]2+ cluster + 2 S-Adenosyl-L-methionine + 2 Reduced [2Fe-2S] ferredoxin + 8 H+ <=> Enzyme N6-(dihydrolipoyl)lysine + [Fe-S] cluster scaffold protein + 2 Hydrogen sulfide + 4 Fe2+ + 2 L-Methionine + 2 5'-Deoxyadenosine + 2 Oxidized [2Fe-2S] ferredoxin (R12423, EC 2.8.1.8). Catalysed by lipoyl synthase: BKX93_06235.
Step 3: From the substrate of step 1: Octanoyl-[acp] => [Glycine cleavage system H]-N6-octanoyl-L-lysine. Octanoyl-[acp] + Glycine cleavage system H <=> [Glycine cleavage system H]-N6-octanoyl-L-lysine + Acyl-carrier protein (R12428, EC 2.3.1.181). Catalysed by lipoyl(octanoyl) transferase: BKX93_06230.
Step 4: [Glycine cleavage system H]-N6-octanoyl-L-lysine => Dihydrolipoylprotein. [Glycine cleavage system H]-N6-octanoyl-L-lysine + [Fe-S] cluster scaffold protein carrying a [4Fe-4S]2+ cluster + 2 S-Adenosyl-L-methionine + 2 Reduced [2Fe-2S] ferredoxin + 8 H+ <=> Dihydrolipoylprotein + [Fe-S] cluster scaffold protein + 2 Hydrogen sulfide + 4 Fe2+ + 2 L-Methionine + 2 5'-Deoxyadenosine + 2 Oxidized [2Fe-2S] ferredoxin (R12424, EC 2.8.1.8). Catalysed by lipoyl synthase: BKX93_06235.

[Glutathione biosynthesis, glutamate => glutathione (module M00118, complete in this genome)]
Step 1: L-Glutamate => gamma-L-Glutamyl-L-cysteine. ATP + L-Glutamate + L-Cysteine <=> ADP + Orthophosphate + gamma-L-Glutamyl-L-cysteine (R00894, EC 6.3.2.2). Catalysed by glutamate---cysteine ligase: BKX93_16000.
Step 2: gamma-L-Glutamyl-L-cysteine => Glutathione. ATP + gamma-L-Glutamyl-L-cysteine + Glycine <=> ADP + Orthophosphate + Glutathione (R00497, EC 6.3.2.3). Catalysed by glutathione synthase: BKX93_16005.

[Cobalamin biosynthesis, anaerobic, uroporphyrinogen III => sirohydrochlorin => cobyrinate a,c-diamide (module M00924, partly present)]
Step 1: Uroporphyrinogen III => Precorrin 2. Reaction R03194 (BKX93_10910, BKX93_21005, BKX93_15175), as in step 6 of module M00846.
Step 2: Precorrin 2 => Sirohydrochlorin. Reaction R03947 (BKX93_10910), as in step 7 of module M00846.
Step 3: Sirohydrochlorin => Cobalt-sirohydrochlorin. Reaction R05807.
Step 4: Cobalt-sirohydrochlorin => Cobalt-factor III. Cobalt-sirohydrochlorin + S-Adenosyl-L-methionine <=> Cobalt-factor III + S-Adenosyl-L-homocysteine (R05808, EC 2.1.1.151). Catalysed by precorrin-2/cobalt-factor-2 C20-methyltransferase: BKX93_20985.
Step 5: Cobalt-factor III => Cobalt-precorrin 4. Reaction R11580.
